Valine, leucine and isoleucine degradation in Faucicola osloensis
Subsystem of 34062.3 (emmamglass/ProbioticsAndWomensHealth), a genome-scale metabolic model of Faucicola osloensis. It holds 18 reactions and 25 genes.
The model file names no subsystems; reactions are grouped by the subsystem or pathway that their identifiers have in BiGG, VMH, KEGG or MetaCyc, so a group may be only a fragment of its pathway.
The model names genes by KEGG entries, such as mos:AXE82_07690. These are probably homologs, not this organism's own genes.

- HMG-CoA <-> 3-Methylglutaconyl-CoA + H2O in the cytosol. Methylglutaconyl-Coa Hydratase (EC 4.2.1.18), encoded by mos:AXE82_07690.
- Methacrylyl-CoA + H2O <-> (S)-3-Hydroxyisobutyryl-CoA in the cytosol. (S)-3-Hydroxyisobutyryl-CoA hydro-lyase (EC 4.2.1.17), encoded by mos:AXE82_04820 or mcht:MCHIJ_42380 or dex:HWD60_13890 or aqs:DKK66_17195 or pspg:AK823_06965 or mos:AXE82_04480 or mos:AXE82_04785.
- 2-methyl-3-hydroxy-butyryl-CoA <-> Tiglyl-CoA + H2O in the cytosol. Unsaturated Acyl-Coa Hydratase (EC 4.2.1.17), encoded by mos:AXE82_04820 or mcht:MCHIJ_42380 or dex:HWD60_13890 or aqs:DKK66_17195 or pspg:AK823_06965 or mos:AXE82_04480 or mos:AXE82_04785.
- L-Valine + 2-Oxoglutarate <-> 3-Methyl-2-oxobutanoate + L-Glutamate in the cytosol. Valine Transaminase (EC 2.6.1.42, 2.6.1.6), encoded by mos:AXE82_00310.
- L-Isoleucine + 2-Oxoglutarate <-> 3MOP + L-Glutamate in the cytosol. Isoleucine Transaminase (EC 2.6.1.42), encoded by mos:AXE82_00310.
- L-Leucine + 2-Oxoglutarate <-> 4MOP + L-Glutamate in the cytosol. BRANCHED-CHAINAMINOTRANSFERLEU-RXN (EC 2.6.1.42, 2.6.1.6, 2.6.1.67), encoded by mos:AXE82_00310.
- TPP + H+ + 4MOP <-> 3-Methyl-1-hydroxybutyl-TPP + CO2 in the cytosol. 3-methyl-2-oxobutanoate dehydrogenase, 4-Methyl-2-oxopentanoate transforming (EC 1.2.4.4), encoded by vbl:L21SP4_02476.
- TPP + H+ + 3MOP <-> 2-Methyl-1-hydroxybutyl-TPP + CO2 in the cytosol. 3-methyl-2-oxobutanoate dehydrogenase, 3-Methyl-2-oxopentanoate transforming (EC 1.2.4.4), encoded by vbl:L21SP4_02476.
- TPP + H+ + 3-Methyl-2-oxobutanoate <-> CO2 + 2-Methyl-1-hydroxypropyl-TPP in the cytosol. 3-methyl-2-oxobutanoate dehydrogenase (EC 1.2.4.4), encoded by vbl:L21SP4_02476.
- 2-Methyl-1-hydroxypropyl-TPP + Lipoamide <-> TPP + S-(2-Methylpropionyl)-dihydrolipoamide in the cytosol. 3-methyl-2-oxobutanoate dehydrogenase, 2-Methyl-1-hydroxypropyl-ThPP transforming (EC 1.2.4.4), encoded by vbl:L21SP4_02476.
- Isovaleryl-CoA + FAD <-> FADH2 + Dimethylacryloyl-CoA in the cytosol. Isovaleryl-Coa Dehydrogenase (EC 1.3.8.4, 1.3.99.10, 1.3.99.3), encoded by mos:AXE82_07675 or fre:Franean1_4497 or ret:RHE_CH00557 or mos:AXE82_04775 or mos:AXE82_10725 or bme:BMEII0495.
- Dimethylacryloyl-CoA + ATP + H2CO3 -> ADP + Phosphate + H+ + 3-Methylglutaconyl-CoA in the cytosol. Beta-Methylcrotonyl-Coa Carboxylase (EC 6.4.1.4), encoded by mos:AXE82_07685 or mos:AXE82_07695.
- H2O + Dimethylacryloyl-CoA <-> 3-Hydroxyisovaleryl-CoA in the cytosol. Enoyl-Coa Hydratase, 3-Hydroxyisovaleryl-Coa Forming (EC 4.2.1.17), encoded by mos:AXE82_04820 or mcht:MCHIJ_42380 or dex:HWD60_13890 or aqs:DKK66_17195 or pspg:AK823_06965 or mos:AXE82_04480 or mos:AXE82_04785.
- (2R)-3-hydroxy-2-methylpropanoate + NAD <-> NADH + H+ + (2S)-2-methyl-3-oxopropanoate in the cytosol. 3-Hydroxy-2-methylpropanoate:NAD+ oxidoreductase (EC 1.1.1.31, 1.1.1.35), encoded by mos:AXE82_00520 or mos:AXE82_09430 or mos:AXE82_04480 or mos:AXE82_04785.
- (2S)-2-methyl-3-oxopropanoate + NAD + CoA <-> NADH + CO2 + Propionyl-CoA in the cytosol. Methylmalonate-Semialdehyde Dehydrogenase (Acylating) (EC 1.2.1.27), encoded by mos:AXE82_11580 or mos:AXE82_00495.
- 2-Methylacetoacetyl-CoA + CoA <-> Acetyl-CoA + Propionyl-CoA in the cytosol. Acetyl-Coa C-Acyltransferase (EC 2.3.1.16, 2.3.1.9), encoded by mos:AXE82_04475.
- NAD + 2-methyl-3-hydroxy-butyryl-CoA <-> NADH + H+ + 2-Methylacetoacetyl-CoA in the cytosol. (2S,3S)-3-hydroxy-2-methylbutanoyl-CoA:NAD+ oxidoreductase (EC 1.1.1.178, 1.1.1.35), encoded by mos:AXE82_09430 or mos:AXE82_04480 or mos:AXE82_04785 or bhk:B4U37_08440.
- H2O + NAD + 3-Oxo-2-methylpropanoate <-> Methylmalonate + NADH + 2 H+ in the cytosol. (S)-Methylmalonate semialdehyde:NAD+ oxidoreductase (EC 1.2.1.3), encoded by bxe:Bxe_A0172.